Steroid biosynthesis in Lactiplantibacillus plantarum
Subsystem of Lactobacillus plantarum strain FBR4 (Tjmoutinho/Lactobacillus), a genome-scale metabolic model of Lactiplantibacillus plantarum. It holds 4 reactions and 1 gene.
The model file names no subsystems; reactions are grouped by the subsystem or pathway that their identifiers have in BiGG, VMH, KEGG or MetaCyc, so a group may be only a fragment of its pathway.

1. rxn07312, EC 2.1.1.41
   S-Adenosyl-L-methionine + Cycloartenol ⇌ S-Adenosyl-homocysteine + H+ + 24-Methylenecycloartanol  (cytosol)
   Genes: 1590_._197_._peg_._197

2. S-Adenosyl-L-methionine:zymosterol C-methyltransferase, EC 2.1.1.41
   S-Adenosyl-L-methionine + Zymosterol ⇌ S-Adenosyl-homocysteine + H+ + Fecosterol  (cytosol)
   Genes: 1590_._197_._peg_._197

3. (S)-2,3-Epoxysqualene mutase (cyclizing, lanosterol-forming), EC 5.4.99.7
   Lanosterol → Squalene 2,3-oxide  (cytosol)

4. squalene,NADPH:oxygen oxidoreductase (2,3-epoxidizing), EC 1.14.13.132, 1.14.99.7
   H2O + NADP + Squalene 2,3-oxide → NADPH + O2 + H+ + Supraene  (cytosol)